modelSCE_BGL (edkerk/pcSecYeastSpecies): Reactions with no subsystem (part 110 of 132)
Organism: Saccharomyces cerevisiae S288C
21256 reactions and 874 genes.

18968. r_YOL064C_peptide_translation
   1434 H2O + 717 ATP + 717 GTP + 26 Ala-tRNA(Ala) + 14 Arg-tRNA(Arg) + 16 Asn-tRNA(Asn) + 28 Asp-tRNA(Asp) + 6 Cys-tRNA(Cys) + 12 Gln-tRNA(Gln) + 19 Glu-tRNA(Glu) + 29 Gly-tRNA(Gly) + 11 His-tRNA(His) + 25 Ile-tRNA(Ile) + 35 Leu-tRNA(Leu) + 25 Lys-tRNA(Lys) + 4 Met-tRNA(Met) + 13 Phe-tRNA(Phe) + 9 Pro-tRNA(Pro) + 30 Ser-tRNA(Ser) + 18 Thr-tRNA(Thr) + 3 Trp-tRNA(Trp) + 10 Tyr-tRNA(Tyr) + 25 Val-tRNA(Val) => 1434 H+ + 1434 phosphate + 717 ADP + 717 GDP + 26 tRNA(Ala) + 14 tRNA(Arg) + 16 tRNA(Asn) + 28 tRNA(Asp) + 6 tRNA(Cys) + 12 tRNA(Gln) + 19 tRNA(Glu) + 29 tRNA(Gly) + 11 tRNA(His) + 25 tRNA(Ile) + 35 tRNA(Leu) + 25 tRNA(Lys) + 4 tRNA(Met) + 13 tRNA(Phe) + 9 tRNA(Pro) + 30 tRNA(Ser) + 18 tRNA(Thr) + 3 tRNA(Trp) + 10 tRNA(Tyr) + 25 tRNA(Val) + YOL064C_peptide  (cytoplasm)

18969. r_YOL065C_peptide_translation
   1542 H2O + 771 ATP + 771 GTP + 13 Ala-tRNA(Ala) + 17 Arg-tRNA(Arg) + 27 Asn-tRNA(Asn) + 18 Asp-tRNA(Asp) + 9 Cys-tRNA(Cys) + 13 Gln-tRNA(Gln) + 22 Glu-tRNA(Glu) + 25 Gly-tRNA(Gly) + 8 His-tRNA(His) + 22 Ile-tRNA(Ile) + 45 Leu-tRNA(Leu) + 24 Lys-tRNA(Lys) + 4 Met-tRNA(Met) + 18 Phe-tRNA(Phe) + 16 Pro-tRNA(Pro) + 26 Ser-tRNA(Ser) + 28 Thr-tRNA(Thr) + 8 Trp-tRNA(Trp) + 17 Tyr-tRNA(Tyr) + 25 Val-tRNA(Val) => 1542 H+ + 1542 phosphate + 771 ADP + 771 GDP + 13 tRNA(Ala) + 17 tRNA(Arg) + 27 tRNA(Asn) + 18 tRNA(Asp) + 9 tRNA(Cys) + 13 tRNA(Gln) + 22 tRNA(Glu) + 25 tRNA(Gly) + 8 tRNA(His) + 22 tRNA(Ile) + 45 tRNA(Leu) + 24 tRNA(Lys) + 4 tRNA(Met) + 18 tRNA(Phe) + 16 tRNA(Pro) + 26 tRNA(Ser) + 28 tRNA(Thr) + 8 tRNA(Trp) + 17 tRNA(Tyr) + 25 tRNA(Val) + YOL065C_peptide  (cytoplasm)

18970. r_YOL066C_peptide_translation
   2370 H2O + 1185 ATP + 1185 GTP + 31 Ala-tRNA(Ala) + 34 Arg-tRNA(Arg) + 32 Asn-tRNA(Asn) + 40 Asp-tRNA(Asp) + 13 Cys-tRNA(Cys) + 15 Gln-tRNA(Gln) + 45 Glu-tRNA(Glu) + 37 Gly-tRNA(Gly) + 18 His-tRNA(His) + 32 Ile-tRNA(Ile) + 42 Leu-tRNA(Leu) + 42 Lys-tRNA(Lys) + 13 Met-tRNA(Met) + 20 Phe-tRNA(Phe) + 37 Pro-tRNA(Pro) + 32 Ser-tRNA(Ser) + 39 Thr-tRNA(Thr) + 6 Trp-tRNA(Trp) + 24 Tyr-tRNA(Tyr) + 40 Val-tRNA(Val) => 2370 H+ + 2370 phosphate + 1185 ADP + 1185 GDP + 31 tRNA(Ala) + 34 tRNA(Arg) + 32 tRNA(Asn) + 40 tRNA(Asp) + 13 tRNA(Cys) + 15 tRNA(Gln) + 45 tRNA(Glu) + 37 tRNA(Gly) + 18 tRNA(His) + 32 tRNA(Ile) + 42 tRNA(Leu) + 42 tRNA(Lys) + 13 tRNA(Met) + 20 tRNA(Phe) + 37 tRNA(Pro) + 32 tRNA(Ser) + 39 tRNA(Thr) + 6 tRNA(Trp) + 24 tRNA(Tyr) + 40 tRNA(Val) + YOL066C_peptide  (cytoplasm)

18971. r_YOL068C_peptide_translation
   2018 H2O + 1009 ATP + 1009 GTP + 21 Ala-tRNA(Ala) + 18 Arg-tRNA(Arg) + 31 Asn-tRNA(Asn) + 33 Asp-tRNA(Asp) + 11 Cys-tRNA(Cys) + 18 Gln-tRNA(Gln) + 25 Glu-tRNA(Glu) + 20 Gly-tRNA(Gly) + 14 His-tRNA(His) + 38 Ile-tRNA(Ile) + 56 Leu-tRNA(Leu) + 48 Lys-tRNA(Lys) + 15 Met-tRNA(Met) + 27 Phe-tRNA(Phe) + 25 Pro-tRNA(Pro) + 30 Ser-tRNA(Ser) + 27 Thr-tRNA(Thr) + 3 Trp-tRNA(Trp) + 16 Tyr-tRNA(Tyr) + 28 Val-tRNA(Val) => 2018 H+ + 2018 phosphate + 1009 ADP + 1009 GDP + 21 tRNA(Ala) + 18 tRNA(Arg) + 31 tRNA(Asn) + 33 tRNA(Asp) + 11 tRNA(Cys) + 18 tRNA(Gln) + 25 tRNA(Glu) + 20 tRNA(Gly) + 14 tRNA(His) + 38 tRNA(Ile) + 56 tRNA(Leu) + 48 tRNA(Lys) + 15 tRNA(Met) + 27 tRNA(Phe) + 25 tRNA(Pro) + 30 tRNA(Ser) + 27 tRNA(Thr) + 3 tRNA(Trp) + 16 tRNA(Tyr) + 28 tRNA(Val) + YOL068C_peptide  (cytoplasm)

18972. r_YOL075C_peptide_translation
   5182 H2O + 2591 ATP + 2591 GTP + 76 Ala-tRNA(Ala) + 55 Arg-tRNA(Arg) + 64 Asn-tRNA(Asn) + 60 Asp-tRNA(Asp) + 27 Cys-tRNA(Cys) + 42 Gln-tRNA(Gln) + 69 Glu-tRNA(Glu) + 80 Gly-tRNA(Gly) + 23 His-tRNA(His) + 95 Ile-tRNA(Ile) + 143 Leu-tRNA(Leu) + 69 Lys-tRNA(Lys) + 37 Met-tRNA(Met) + 75 Phe-tRNA(Phe) + 43 Pro-tRNA(Pro) + 110 Ser-tRNA(Ser) + 86 Thr-tRNA(Thr) + 11 Trp-tRNA(Trp) + 49 Tyr-tRNA(Tyr) + 81 Val-tRNA(Val) => 5182 H+ + 5182 phosphate + 2591 ADP + 2591 GDP + 76 tRNA(Ala) + 55 tRNA(Arg) + 64 tRNA(Asn) + 60 tRNA(Asp) + 27 tRNA(Cys) + 42 tRNA(Gln) + 69 tRNA(Glu) + 80 tRNA(Gly) + 23 tRNA(His) + 95 tRNA(Ile) + 143 tRNA(Leu) + 69 tRNA(Lys) + 37 tRNA(Met) + 75 tRNA(Phe) + 43 tRNA(Pro) + 110 tRNA(Ser) + 86 tRNA(Thr) + 11 tRNA(Trp) + 49 tRNA(Tyr) + 81 tRNA(Val) + YOL075C_peptide  (cytoplasm)

18973. r_YOL077W_A_peptide_translation
   278 H2O + 139 ATP + 139 GTP + 6 Ala-tRNA(Ala) + 3 Asn-tRNA(Asn) + 4 Asp-tRNA(Asp) + 2 Gln-tRNA(Gln) + 4 Glu-tRNA(Glu) + 5 Gly-tRNA(Gly) + 3 His-tRNA(His) + 4 Ile-tRNA(Ile) + 7 Leu-tRNA(Leu) + 10 Lys-tRNA(Lys) + 3 Met-tRNA(Met) + 3 Phe-tRNA(Phe) + 5 Pro-tRNA(Pro) + 2 Ser-tRNA(Ser) + 3 Thr-tRNA(Thr) + 2 Tyr-tRNA(Tyr) + 3 Val-tRNA(Val) => 278 H+ + 278 phosphate + 139 ADP + 139 GDP + 6 tRNA(Ala) + 3 tRNA(Asn) + 4 tRNA(Asp) + 2 tRNA(Gln) + 4 tRNA(Glu) + 5 tRNA(Gly) + 3 tRNA(His) + 4 tRNA(Ile) + 7 tRNA(Leu) + 10 tRNA(Lys) + 3 tRNA(Met) + 3 tRNA(Phe) + 5 tRNA(Pro) + 2 tRNA(Ser) + 3 tRNA(Thr) + 2 tRNA(Tyr) + 3 tRNA(Val) + YOL077W_A_peptide  (cytoplasm)

18974. r_YOL086C_peptide_translation
   1398 H2O + 699 ATP + 699 GTP + 35 Ala-tRNA(Ala) + 8 Arg-tRNA(Arg) + 11 Asn-tRNA(Asn) + 16 Asp-tRNA(Asp) + 8 Cys-tRNA(Cys) + 9 Gln-tRNA(Gln) + 20 Glu-tRNA(Glu) + 44 Gly-tRNA(Gly) + 10 His-tRNA(His) + 21 Ile-tRNA(Ile) + 24 Leu-tRNA(Leu) + 24 Lys-tRNA(Lys) + 8 Met-tRNA(Met) + 8 Phe-tRNA(Phe) + 13 Pro-tRNA(Pro) + 21 Ser-tRNA(Ser) + 14 Thr-tRNA(Thr) + 5 Trp-tRNA(Trp) + 14 Tyr-tRNA(Tyr) + 36 Val-tRNA(Val) => 1398 H+ + 1398 phosphate + 699 ADP + 699 GDP + 35 tRNA(Ala) + 8 tRNA(Arg) + 11 tRNA(Asn) + 16 tRNA(Asp) + 8 tRNA(Cys) + 9 tRNA(Gln) + 20 tRNA(Glu) + 44 tRNA(Gly) + 10 tRNA(His) + 21 tRNA(Ile) + 24 tRNA(Leu) + 24 tRNA(Lys) + 8 tRNA(Met) + 8 tRNA(Phe) + 13 tRNA(Pro) + 21 tRNA(Ser) + 14 tRNA(Thr) + 5 tRNA(Trp) + 14 tRNA(Tyr) + 36 tRNA(Val) + YOL086C_peptide  (cytoplasm)

18975. r_YOL092W_peptide_translation
   1238 H2O + 619 ATP + 619 GTP + 14 Ala-tRNA(Ala) + 8 Arg-tRNA(Arg) + 21 Asn-tRNA(Asn) + 14 Asp-tRNA(Asp) + 5 Cys-tRNA(Cys) + 13 Gln-tRNA(Gln) + 12 Glu-tRNA(Glu) + 17 Gly-tRNA(Gly) + 3 His-tRNA(His) + 30 Ile-tRNA(Ile) + 38 Leu-tRNA(Leu) + 9 Lys-tRNA(Lys) + 9 Met-tRNA(Met) + 22 Phe-tRNA(Phe) + 16 Pro-tRNA(Pro) + 27 Ser-tRNA(Ser) + 8 Thr-tRNA(Thr) + 7 Trp-tRNA(Trp) + 12 Tyr-tRNA(Tyr) + 24 Val-tRNA(Val) => 1238 H+ + 1238 phosphate + 619 ADP + 619 GDP + 14 tRNA(Ala) + 8 tRNA(Arg) + 21 tRNA(Asn) + 14 tRNA(Asp) + 5 tRNA(Cys) + 13 tRNA(Gln) + 12 tRNA(Glu) + 17 tRNA(Gly) + 3 tRNA(His) + 30 tRNA(Ile) + 38 tRNA(Leu) + 9 tRNA(Lys) + 9 tRNA(Met) + 22 tRNA(Phe) + 16 tRNA(Pro) + 27 tRNA(Ser) + 8 tRNA(Thr) + 7 tRNA(Trp) + 12 tRNA(Tyr) + 24 tRNA(Val) + YOL092W_peptide  (cytoplasm)

18976. r_YOL096C_peptide_translation
   1254 H2O + 627 ATP + 627 GTP + 10 Ala-tRNA(Ala) + 18 Arg-tRNA(Arg) + 16 Asn-tRNA(Asn) + 19 Asp-tRNA(Asp) + 9 Cys-tRNA(Cys) + 15 Gln-tRNA(Gln) + 22 Glu-tRNA(Glu) + 16 Gly-tRNA(Gly) + 9 His-tRNA(His) + 22 Ile-tRNA(Ile) + 31 Leu-tRNA(Leu) + 21 Lys-tRNA(Lys) + 12 Met-tRNA(Met) + 14 Phe-tRNA(Phe) + 10 Pro-tRNA(Pro) + 18 Ser-tRNA(Ser) + 16 Thr-tRNA(Thr) + 7 Trp-tRNA(Trp) + 8 Tyr-tRNA(Tyr) + 20 Val-tRNA(Val) => 1254 H+ + 1254 phosphate + 627 ADP + 627 GDP + 10 tRNA(Ala) + 18 tRNA(Arg) + 16 tRNA(Asn) + 19 tRNA(Asp) + 9 tRNA(Cys) + 15 tRNA(Gln) + 22 tRNA(Glu) + 16 tRNA(Gly) + 9 tRNA(His) + 22 tRNA(Ile) + 31 tRNA(Leu) + 21 tRNA(Lys) + 12 tRNA(Met) + 14 tRNA(Phe) + 10 tRNA(Pro) + 18 tRNA(Ser) + 16 tRNA(Thr) + 7 tRNA(Trp) + 8 tRNA(Tyr) + 20 tRNA(Val) + YOL096C_peptide  (cytoplasm)

18977. r_YOL097C_peptide_translation
   1734 H2O + 867 ATP + 867 GTP + 22 Ala-tRNA(Ala) + 16 Arg-tRNA(Arg) + 11 Asn-tRNA(Asn) + 35 Asp-tRNA(Asp) + 6 Cys-tRNA(Cys) + 22 Gln-tRNA(Gln) + 28 Glu-tRNA(Glu) + 25 Gly-tRNA(Gly) + 9 His-tRNA(His) + 19 Ile-tRNA(Ile) + 33 Leu-tRNA(Leu) + 44 Lys-tRNA(Lys) + 9 Met-tRNA(Met) + 35 Phe-tRNA(Phe) + 21 Pro-tRNA(Pro) + 24 Ser-tRNA(Ser) + 27 Thr-tRNA(Thr) + 3 Trp-tRNA(Trp) + 12 Tyr-tRNA(Tyr) + 32 Val-tRNA(Val) => 1734 H+ + 1734 phosphate + 867 ADP + 867 GDP + 22 tRNA(Ala) + 16 tRNA(Arg) + 11 tRNA(Asn) + 35 tRNA(Asp) + 6 tRNA(Cys) + 22 tRNA(Gln) + 28 tRNA(Glu) + 25 tRNA(Gly) + 9 tRNA(His) + 19 tRNA(Ile) + 33 tRNA(Leu) + 44 tRNA(Lys) + 9 tRNA(Met) + 35 tRNA(Phe) + 21 tRNA(Pro) + 24 tRNA(Ser) + 27 tRNA(Thr) + 3 tRNA(Trp) + 12 tRNA(Tyr) + 32 tRNA(Val) + YOL097C_peptide  (cytoplasm)

18978. r_YOL103W_peptide_translation
   2442 H2O + 1221 ATP + 1221 GTP + 45 Ala-tRNA(Ala) + 20 Arg-tRNA(Arg) + 24 Asn-tRNA(Asn) + 22 Asp-tRNA(Asp) + 10 Cys-tRNA(Cys) + 23 Gln-tRNA(Gln) + 25 Glu-tRNA(Glu) + 52 Gly-tRNA(Gly) + 10 His-tRNA(His) + 57 Ile-tRNA(Ile) + 52 Leu-tRNA(Leu) + 32 Lys-tRNA(Lys) + 16 Met-tRNA(Met) + 42 Phe-tRNA(Phe) + 20 Pro-tRNA(Pro) + 55 Ser-tRNA(Ser) + 43 Thr-tRNA(Thr) + 9 Trp-tRNA(Trp) + 15 Tyr-tRNA(Tyr) + 38 Val-tRNA(Val) => 2442 H+ + 2442 phosphate + 1221 ADP + 1221 GDP + 45 tRNA(Ala) + 20 tRNA(Arg) + 24 tRNA(Asn) + 22 tRNA(Asp) + 10 tRNA(Cys) + 23 tRNA(Gln) + 25 tRNA(Glu) + 52 tRNA(Gly) + 10 tRNA(His) + 57 tRNA(Ile) + 52 tRNA(Leu) + 32 tRNA(Lys) + 16 tRNA(Met) + 42 tRNA(Phe) + 20 tRNA(Pro) + 55 tRNA(Ser) + 43 tRNA(Thr) + 9 tRNA(Trp) + 15 tRNA(Tyr) + 38 tRNA(Val) + YOL103W_peptide  (cytoplasm)

18979. r_YOL122C_peptide_translation
   2306 H2O + 1153 ATP + 1153 GTP + 50 Ala-tRNA(Ala) + 21 Arg-tRNA(Arg) + 25 Asn-tRNA(Asn) + 22 Asp-tRNA(Asp) + 15 Cys-tRNA(Cys) + 15 Gln-tRNA(Gln) + 30 Glu-tRNA(Glu) + 31 Gly-tRNA(Gly) + 11 His-tRNA(His) + 55 Ile-tRNA(Ile) + 55 Leu-tRNA(Leu) + 26 Lys-tRNA(Lys) + 16 Met-tRNA(Met) + 28 Phe-tRNA(Phe) + 19 Pro-tRNA(Pro) + 50 Ser-tRNA(Ser) + 29 Thr-tRNA(Thr) + 6 Trp-tRNA(Trp) + 18 Tyr-tRNA(Tyr) + 54 Val-tRNA(Val) => 2306 H+ + 2306 phosphate + 1153 ADP + 1153 GDP + 50 tRNA(Ala) + 21 tRNA(Arg) + 25 tRNA(Asn) + 22 tRNA(Asp) + 15 tRNA(Cys) + 15 tRNA(Gln) + 30 tRNA(Glu) + 31 tRNA(Gly) + 11 tRNA(His) + 55 tRNA(Ile) + 55 tRNA(Leu) + 26 tRNA(Lys) + 16 tRNA(Met) + 28 tRNA(Phe) + 19 tRNA(Pro) + 50 tRNA(Ser) + 29 tRNA(Thr) + 6 tRNA(Trp) + 18 tRNA(Tyr) + 54 tRNA(Val) + YOL122C_peptide  (cytoplasm)

18980. r_YOL126C_peptide_translation
   1514 H2O + 757 ATP + 757 GTP + 24 Ala-tRNA(Ala) + 14 Arg-tRNA(Arg) + 24 Asn-tRNA(Asn) + 20 Asp-tRNA(Asp) + 5 Cys-tRNA(Cys) + 16 Gln-tRNA(Gln) + 14 Glu-tRNA(Glu) + 28 Gly-tRNA(Gly) + 11 His-tRNA(His) + 33 Ile-tRNA(Ile) + 38 Leu-tRNA(Leu) + 17 Lys-tRNA(Lys) + 10 Met-tRNA(Met) + 9 Phe-tRNA(Phe) + 20 Pro-tRNA(Pro) + 37 Ser-tRNA(Ser) + 14 Thr-tRNA(Thr) + 10 Tyr-tRNA(Tyr) + 34 Val-tRNA(Val) => 1514 H+ + 1514 phosphate + 757 ADP + 757 GDP + 24 tRNA(Ala) + 14 tRNA(Arg) + 24 tRNA(Asn) + 20 tRNA(Asp) + 5 tRNA(Cys) + 16 tRNA(Gln) + 14 tRNA(Glu) + 28 tRNA(Gly) + 11 tRNA(His) + 33 tRNA(Ile) + 38 tRNA(Leu) + 17 tRNA(Lys) + 10 tRNA(Met) + 9 tRNA(Phe) + 20 tRNA(Pro) + 37 tRNA(Ser) + 14 tRNA(Thr) + 10 tRNA(Tyr) + 34 tRNA(Val) + YOL126C_peptide  (cytoplasm)

18981. r_YOL130W_peptide_translation
   3442 H2O + 1721 ATP + 1721 GTP + 56 Ala-tRNA(Ala) + 46 Arg-tRNA(Arg) + 47 Asn-tRNA(Asn) + 50 Asp-tRNA(Asp) + 11 Cys-tRNA(Cys) + 33 Gln-tRNA(Gln) + 56 Glu-tRNA(Glu) + 37 Gly-tRNA(Gly) + 25 His-tRNA(His) + 43 Ile-tRNA(Ile) + 60 Leu-tRNA(Leu) + 50 Lys-tRNA(Lys) + 23 Met-tRNA(Met) + 34 Phe-tRNA(Phe) + 46 Pro-tRNA(Pro) + 110 Ser-tRNA(Ser) + 53 Thr-tRNA(Thr) + 7 Trp-tRNA(Trp) + 24 Tyr-tRNA(Tyr) + 49 Val-tRNA(Val) => 3442 H+ + 3442 phosphate + 1721 ADP + 1721 GDP + 56 tRNA(Ala) + 46 tRNA(Arg) + 47 tRNA(Asn) + 50 tRNA(Asp) + 11 tRNA(Cys) + 33 tRNA(Gln) + 56 tRNA(Glu) + 37 tRNA(Gly) + 25 tRNA(His) + 43 tRNA(Ile) + 60 tRNA(Leu) + 50 tRNA(Lys) + 23 tRNA(Met) + 34 tRNA(Phe) + 46 tRNA(Pro) + 110 tRNA(Ser) + 53 tRNA(Thr) + 7 tRNA(Trp) + 24 tRNA(Tyr) + 49 tRNA(Val) + YOL130W_peptide  (cytoplasm)

18982. r_YOL136C_peptide_translation
   1594 H2O + 797 ATP + 797 GTP + 13 Ala-tRNA(Ala) + 14 Arg-tRNA(Arg) + 36 Asn-tRNA(Asn) + 26 Asp-tRNA(Asp) + 8 Cys-tRNA(Cys) + 12 Gln-tRNA(Gln) + 23 Glu-tRNA(Glu) + 14 Gly-tRNA(Gly) + 12 His-tRNA(His) + 29 Ile-tRNA(Ile) + 36 Leu-tRNA(Leu) + 22 Lys-tRNA(Lys) + 5 Met-tRNA(Met) + 32 Phe-tRNA(Phe) + 13 Pro-tRNA(Pro) + 48 Ser-tRNA(Ser) + 24 Thr-tRNA(Thr) + 15 Tyr-tRNA(Tyr) + 16 Val-tRNA(Val) => 1594 H+ + 1594 phosphate + 797 ADP + 797 GDP + 13 tRNA(Ala) + 14 tRNA(Arg) + 36 tRNA(Asn) + 26 tRNA(Asp) + 8 tRNA(Cys) + 12 tRNA(Gln) + 23 tRNA(Glu) + 14 tRNA(Gly) + 12 tRNA(His) + 29 tRNA(Ile) + 36 tRNA(Leu) + 22 tRNA(Lys) + 5 tRNA(Met) + 32 tRNA(Phe) + 13 tRNA(Pro) + 48 tRNA(Ser) + 24 tRNA(Thr) + 15 tRNA(Tyr) + 16 tRNA(Val) + YOL136C_peptide  (cytoplasm)

18983. r_YOL140W_peptide_translation
   1698 H2O + 849 ATP + 849 GTP + 36 Ala-tRNA(Ala) + 15 Arg-tRNA(Arg) + 20 Asn-tRNA(Asn) + 19 Asp-tRNA(Asp) + 6 Cys-tRNA(Cys) + 13 Gln-tRNA(Gln) + 33 Glu-tRNA(Glu) + 32 Gly-tRNA(Gly) + 12 His-tRNA(His) + 30 Ile-tRNA(Ile) + 37 Leu-tRNA(Leu) + 37 Lys-tRNA(Lys) + 7 Met-tRNA(Met) + 19 Phe-tRNA(Phe) + 15 Pro-tRNA(Pro) + 25 Ser-tRNA(Ser) + 26 Thr-tRNA(Thr) + 2 Trp-tRNA(Trp) + 12 Tyr-tRNA(Tyr) + 28 Val-tRNA(Val) => 1698 H+ + 1698 phosphate + 849 ADP + 849 GDP + 36 tRNA(Ala) + 15 tRNA(Arg) + 20 tRNA(Asn) + 19 tRNA(Asp) + 6 tRNA(Cys) + 13 tRNA(Gln) + 33 tRNA(Glu) + 32 tRNA(Gly) + 12 tRNA(His) + 30 tRNA(Ile) + 37 tRNA(Leu) + 37 tRNA(Lys) + 7 tRNA(Met) + 19 tRNA(Phe) + 15 tRNA(Pro) + 25 tRNA(Ser) + 26 tRNA(Thr) + 2 tRNA(Trp) + 12 tRNA(Tyr) + 28 tRNA(Val) + YOL140W_peptide  (cytoplasm)

18984. r_YOL143C_peptide_translation
   682 H2O + 341 ATP + 341 GTP + 16 Ala-tRNA(Ala) + 7 Arg-tRNA(Arg) + 6 Asn-tRNA(Asn) + 9 Asp-tRNA(Asp) + Cys-tRNA(Cys) + 4 Gln-tRNA(Gln) + 12 Glu-tRNA(Glu) + 16 Gly-tRNA(Gly) + 6 His-tRNA(His) + 15 Ile-tRNA(Ile) + 12 Leu-tRNA(Leu) + 11 Lys-tRNA(Lys) + 9 Met-tRNA(Met) + 5 Phe-tRNA(Phe) + 6 Pro-tRNA(Pro) + 7 Ser-tRNA(Ser) + 7 Thr-tRNA(Thr) + 3 Trp-tRNA(Trp) + 3 Tyr-tRNA(Tyr) + 15 Val-tRNA(Val) => 682 H+ + 682 phosphate + 341 ADP + 341 GDP + 16 tRNA(Ala) + 7 tRNA(Arg) + 6 tRNA(Asn) + 9 tRNA(Asp) + tRNA(Cys) + 4 tRNA(Gln) + 12 tRNA(Glu) + 16 tRNA(Gly) + 6 tRNA(His) + 15 tRNA(Ile) + 12 tRNA(Leu) + 11 tRNA(Lys) + 9 tRNA(Met) + 5 tRNA(Phe) + 6 tRNA(Pro) + 7 tRNA(Ser) + 7 tRNA(Thr) + 3 tRNA(Trp) + 3 tRNA(Tyr) + 15 tRNA(Val) + YOL143C_peptide  (cytoplasm)

18985. r_YOL151W_peptide_translation
   1374 H2O + 687 ATP + 687 GTP + 26 Ala-tRNA(Ala) + 10 Arg-tRNA(Arg) + 18 Asn-tRNA(Asn) + 25 Asp-tRNA(Asp) + 4 Cys-tRNA(Cys) + 9 Gln-tRNA(Gln) + 24 Glu-tRNA(Glu) + 19 Gly-tRNA(Gly) + 9 His-tRNA(His) + 19 Ile-tRNA(Ile) + 29 Leu-tRNA(Leu) + 32 Lys-tRNA(Lys) + 7 Met-tRNA(Met) + 22 Phe-tRNA(Phe) + 13 Pro-tRNA(Pro) + 25 Ser-tRNA(Ser) + 15 Thr-tRNA(Thr) + 3 Trp-tRNA(Trp) + 6 Tyr-tRNA(Tyr) + 28 Val-tRNA(Val) => 1374 H+ + 1374 phosphate + 687 ADP + 687 GDP + 26 tRNA(Ala) + 10 tRNA(Arg) + 18 tRNA(Asn) + 25 tRNA(Asp) + 4 tRNA(Cys) + 9 tRNA(Gln) + 24 tRNA(Glu) + 19 tRNA(Gly) + 9 tRNA(His) + 19 tRNA(Ile) + 29 tRNA(Leu) + 32 tRNA(Lys) + 7 tRNA(Met) + 22 tRNA(Phe) + 13 tRNA(Pro) + 25 tRNA(Ser) + 15 tRNA(Thr) + 3 tRNA(Trp) + 6 tRNA(Tyr) + 28 tRNA(Val) + YOL151W_peptide  (cytoplasm)

18986. r_YOL152W_peptide_translation
   2486 H2O + 1243 ATP + 1243 GTP + 29 Ala-tRNA(Ala) + 30 Arg-tRNA(Arg) + 23 Asn-tRNA(Asn) + 25 Asp-tRNA(Asp) + 13 Cys-tRNA(Cys) + 18 Gln-tRNA(Gln) + 27 Glu-tRNA(Glu) + 38 Gly-tRNA(Gly) + 16 His-tRNA(His) + 56 Ile-tRNA(Ile) + 59 Leu-tRNA(Leu) + 33 Lys-tRNA(Lys) + 14 Met-tRNA(Met) + 40 Phe-tRNA(Phe) + 29 Pro-tRNA(Pro) + 54 Ser-tRNA(Ser) + 28 Thr-tRNA(Thr) + 11 Trp-tRNA(Trp) + 34 Tyr-tRNA(Tyr) + 44 Val-tRNA(Val) => 2486 H+ + 2486 phosphate + 1243 ADP + 1243 GDP + 29 tRNA(Ala) + 30 tRNA(Arg) + 23 tRNA(Asn) + 25 tRNA(Asp) + 13 tRNA(Cys) + 18 tRNA(Gln) + 27 tRNA(Glu) + 38 tRNA(Gly) + 16 tRNA(His) + 56 tRNA(Ile) + 59 tRNA(Leu) + 33 tRNA(Lys) + 14 tRNA(Met) + 40 tRNA(Phe) + 29 tRNA(Pro) + 54 tRNA(Ser) + 28 tRNA(Thr) + 11 tRNA(Trp) + 34 tRNA(Tyr) + 44 tRNA(Val) + YOL152W_peptide  (cytoplasm)

18987. r_YOL156W_peptide_translation
   2274 H2O + 1137 ATP + 1137 GTP + 38 Ala-tRNA(Ala) + 20 Arg-tRNA(Arg) + 24 Asn-tRNA(Asn) + 19 Asp-tRNA(Asp) + 10 Cys-tRNA(Cys) + 15 Gln-tRNA(Gln) + 19 Glu-tRNA(Glu) + 54 Gly-tRNA(Gly) + 5 His-tRNA(His) + 46 Ile-tRNA(Ile) + 45 Leu-tRNA(Leu) + 25 Lys-tRNA(Lys) + 19 Met-tRNA(Met) + 42 Phe-tRNA(Phe) + 18 Pro-tRNA(Pro) + 47 Ser-tRNA(Ser) + 40 Thr-tRNA(Thr) + 13 Trp-tRNA(Trp) + 25 Tyr-tRNA(Tyr) + 44 Val-tRNA(Val) => 2274 H+ + 2274 phosphate + 1137 ADP + 1137 GDP + 38 tRNA(Ala) + 20 tRNA(Arg) + 24 tRNA(Asn) + 19 tRNA(Asp) + 10 tRNA(Cys) + 15 tRNA(Gln) + 19 tRNA(Glu) + 54 tRNA(Gly) + 5 tRNA(His) + 46 tRNA(Ile) + 45 tRNA(Leu) + 25 tRNA(Lys) + 19 tRNA(Met) + 42 tRNA(Phe) + 18 tRNA(Pro) + 47 tRNA(Ser) + 40 tRNA(Thr) + 13 tRNA(Trp) + 25 tRNA(Tyr) + 44 tRNA(Val) + YOL156W_peptide  (cytoplasm)

18988. r_YOL157C_peptide_translation
   2362 H2O + 1181 ATP + 1181 GTP + 30 Ala-tRNA(Ala) + 29 Arg-tRNA(Arg) + 36 Asn-tRNA(Asn) + 42 Asp-tRNA(Asp) + 5 Cys-tRNA(Cys) + 12 Gln-tRNA(Gln) + 50 Glu-tRNA(Glu) + 33 Gly-tRNA(Gly) + 14 His-tRNA(His) + 34 Ile-tRNA(Ile) + 37 Leu-tRNA(Leu) + 44 Lys-tRNA(Lys) + 11 Met-tRNA(Met) + 36 Phe-tRNA(Phe) + 31 Pro-tRNA(Pro) + 50 Ser-tRNA(Ser) + 28 Thr-tRNA(Thr) + 20 Trp-tRNA(Trp) + 27 Tyr-tRNA(Tyr) + 21 Val-tRNA(Val) => 2362 H+ + 2362 phosphate + 1181 ADP + 1181 GDP + 30 tRNA(Ala) + 29 tRNA(Arg) + 36 tRNA(Asn) + 42 tRNA(Asp) + 5 tRNA(Cys) + 12 tRNA(Gln) + 50 tRNA(Glu) + 33 tRNA(Gly) + 14 tRNA(His) + 34 tRNA(Ile) + 37 tRNA(Leu) + 44 tRNA(Lys) + 11 tRNA(Met) + 36 tRNA(Phe) + 31 tRNA(Pro) + 50 tRNA(Ser) + 28 tRNA(Thr) + 20 tRNA(Trp) + 27 tRNA(Tyr) + 21 tRNA(Val) + YOL157C_peptide  (cytoplasm)

18989. r_YOL165C_peptide_translation
   578 H2O + 289 ATP + 289 GTP + 14 Ala-tRNA(Ala) + 6 Arg-tRNA(Arg) + 9 Asn-tRNA(Asn) + 6 Asp-tRNA(Asp) + Cys-tRNA(Cys) + 3 Gln-tRNA(Gln) + 13 Glu-tRNA(Glu) + 11 Gly-tRNA(Gly) + 2 His-tRNA(His) + 11 Ile-tRNA(Ile) + 8 Leu-tRNA(Leu) + 12 Lys-tRNA(Lys) + 5 Met-tRNA(Met) + 7 Phe-tRNA(Phe) + 5 Pro-tRNA(Pro) + 9 Ser-tRNA(Ser) + 7 Thr-tRNA(Thr) + Trp-tRNA(Trp) + 3 Tyr-tRNA(Tyr) + 11 Val-tRNA(Val) => 578 H+ + 578 phosphate + 289 ADP + 289 GDP + 14 tRNA(Ala) + 6 tRNA(Arg) + 9 tRNA(Asn) + 6 tRNA(Asp) + tRNA(Cys) + 3 tRNA(Gln) + 13 tRNA(Glu) + 11 tRNA(Gly) + 2 tRNA(His) + 11 tRNA(Ile) + 8 tRNA(Leu) + 12 tRNA(Lys) + 5 tRNA(Met) + 7 tRNA(Phe) + 5 tRNA(Pro) + 9 tRNA(Ser) + 7 tRNA(Thr) + tRNA(Trp) + 3 tRNA(Tyr) + 11 tRNA(Val) + YOL165C_peptide  (cytoplasm)

18990. r_YOR002W_peptide_translation
   2182 H2O + 1091 ATP + 1091 GTP + 35 Ala-tRNA(Ala) + 17 Arg-tRNA(Arg) + 20 Asn-tRNA(Asn) + 15 Asp-tRNA(Asp) + 9 Cys-tRNA(Cys) + 16 Gln-tRNA(Gln) + 11 Glu-tRNA(Glu) + 28 Gly-tRNA(Gly) + 12 His-tRNA(His) + 45 Ile-tRNA(Ile) + 73 Leu-tRNA(Leu) + 24 Lys-tRNA(Lys) + 14 Met-tRNA(Met) + 49 Phe-tRNA(Phe) + 34 Pro-tRNA(Pro) + 44 Ser-tRNA(Ser) + 22 Thr-tRNA(Thr) + 16 Trp-tRNA(Trp) + 35 Tyr-tRNA(Tyr) + 26 Val-tRNA(Val) => 2182 H+ + 2182 phosphate + 1091 ADP + 1091 GDP + 35 tRNA(Ala) + 17 tRNA(Arg) + 20 tRNA(Asn) + 15 tRNA(Asp) + 9 tRNA(Cys) + 16 tRNA(Gln) + 11 tRNA(Glu) + 28 tRNA(Gly) + 12 tRNA(His) + 45 tRNA(Ile) + 73 tRNA(Leu) + 24 tRNA(Lys) + 14 tRNA(Met) + 49 tRNA(Phe) + 34 tRNA(Pro) + 44 tRNA(Ser) + 22 tRNA(Thr) + 16 tRNA(Trp) + 35 tRNA(Tyr) + 26 tRNA(Val) + YOR002W_peptide  (cytoplasm)

18991. r_YOR011W_peptide_translation
   5582 H2O + 2791 ATP + 2791 GTP + 89 Ala-tRNA(Ala) + 43 Arg-tRNA(Arg) + 70 Asn-tRNA(Asn) + 70 Asp-tRNA(Asp) + 26 Cys-tRNA(Cys) + 53 Gln-tRNA(Gln) + 59 Glu-tRNA(Glu) + 77 Gly-tRNA(Gly) + 26 His-tRNA(His) + 94 Ile-tRNA(Ile) + 145 Leu-tRNA(Leu) + 83 Lys-tRNA(Lys) + 28 Met-tRNA(Met) + 103 Phe-tRNA(Phe) + 48 Pro-tRNA(Pro) + 125 Ser-tRNA(Ser) + 86 Thr-tRNA(Thr) + 21 Trp-tRNA(Trp) + 67 Tyr-tRNA(Tyr) + 82 Val-tRNA(Val) => 5582 H+ + 5582 phosphate + 2791 ADP + 2791 GDP + 89 tRNA(Ala) + 43 tRNA(Arg) + 70 tRNA(Asn) + 70 tRNA(Asp) + 26 tRNA(Cys) + 53 tRNA(Gln) + 59 tRNA(Glu) + 77 tRNA(Gly) + 26 tRNA(His) + 94 tRNA(Ile) + 145 tRNA(Leu) + 83 tRNA(Lys) + 28 tRNA(Met) + 103 tRNA(Phe) + 48 tRNA(Pro) + 125 tRNA(Ser) + 86 tRNA(Thr) + 21 tRNA(Trp) + 67 tRNA(Tyr) + 82 tRNA(Val) + YOR011W_peptide  (cytoplasm)

18992. r_YOR025W_peptide_translation
   1794 H2O + 897 ATP + 897 GTP + 15 Ala-tRNA(Ala) + 29 Arg-tRNA(Arg) + 22 Asn-tRNA(Asn) + 31 Asp-tRNA(Asp) + 12 Cys-tRNA(Cys) + 19 Gln-tRNA(Gln) + 21 Glu-tRNA(Glu) + 27 Gly-tRNA(Gly) + 9 His-tRNA(His) + 36 Ile-tRNA(Ile) + 49 Leu-tRNA(Leu) + 39 Lys-tRNA(Lys) + 7 Met-tRNA(Met) + 15 Phe-tRNA(Phe) + 20 Pro-tRNA(Pro) + 43 Ser-tRNA(Ser) + 26 Thr-tRNA(Thr) + 6 Trp-tRNA(Trp) + 7 Tyr-tRNA(Tyr) + 15 Val-tRNA(Val) => 1794 H+ + 1794 phosphate + 897 ADP + 897 GDP + 15 tRNA(Ala) + 29 tRNA(Arg) + 22 tRNA(Asn) + 31 tRNA(Asp) + 12 tRNA(Cys) + 19 tRNA(Gln) + 21 tRNA(Glu) + 27 tRNA(Gly) + 9 tRNA(His) + 36 tRNA(Ile) + 49 tRNA(Leu) + 39 tRNA(Lys) + 7 tRNA(Met) + 15 tRNA(Phe) + 20 tRNA(Pro) + 43 tRNA(Ser) + 26 tRNA(Thr) + 6 tRNA(Trp) + 7 tRNA(Tyr) + 15 tRNA(Val) + YOR025W_peptide  (cytoplasm)

18993. r_YOR040W_peptide_translation
   1146 H2O + 573 ATP + 573 GTP + 13 Ala-tRNA(Ala) + 16 Arg-tRNA(Arg) + 16 Asn-tRNA(Asn) + 17 Asp-tRNA(Asp) + 8 Cys-tRNA(Cys) + 10 Gln-tRNA(Gln) + 17 Glu-tRNA(Glu) + 23 Gly-tRNA(Gly) + 10 His-tRNA(His) + 19 Ile-tRNA(Ile) + 25 Leu-tRNA(Leu) + 18 Lys-tRNA(Lys) + 10 Met-tRNA(Met) + 9 Phe-tRNA(Phe) + 10 Pro-tRNA(Pro) + 17 Ser-tRNA(Ser) + 18 Thr-tRNA(Thr) + 3 Trp-tRNA(Trp) + 13 Tyr-tRNA(Tyr) + 14 Val-tRNA(Val) => 1146 H+ + 1146 phosphate + 573 ADP + 573 GDP + 13 tRNA(Ala) + 16 tRNA(Arg) + 16 tRNA(Asn) + 17 tRNA(Asp) + 8 tRNA(Cys) + 10 tRNA(Gln) + 17 tRNA(Glu) + 23 tRNA(Gly) + 10 tRNA(His) + 19 tRNA(Ile) + 25 tRNA(Leu) + 18 tRNA(Lys) + 10 tRNA(Met) + 9 tRNA(Phe) + 10 tRNA(Pro) + 17 tRNA(Ser) + 18 tRNA(Thr) + 3 tRNA(Trp) + 13 tRNA(Tyr) + 14 tRNA(Val) + YOR040W_peptide  (cytoplasm)

18994. r_YOR054C_peptide_translation
   2702 H2O + 1351 ATP + 1351 GTP + 35 Ala-tRNA(Ala) + 24 Arg-tRNA(Arg) + 48 Asn-tRNA(Asn) + 85 Asp-tRNA(Asp) + 2 Cys-tRNA(Cys) + 20 Gln-tRNA(Gln) + 42 Glu-tRNA(Glu) + 42 Gly-tRNA(Gly) + 11 His-tRNA(His) + 34 Ile-tRNA(Ile) + 40 Leu-tRNA(Leu) + 49 Lys-tRNA(Lys) + 18 Met-tRNA(Met) + 19 Phe-tRNA(Phe) + 35 Pro-tRNA(Pro) + 77 Ser-tRNA(Ser) + 47 Thr-tRNA(Thr) + 6 Trp-tRNA(Trp) + 5 Tyr-tRNA(Tyr) + 36 Val-tRNA(Val) => 2702 H+ + 2702 phosphate + 1351 ADP + 1351 GDP + 35 tRNA(Ala) + 24 tRNA(Arg) + 48 tRNA(Asn) + 85 tRNA(Asp) + 2 tRNA(Cys) + 20 tRNA(Gln) + 42 tRNA(Glu) + 42 tRNA(Gly) + 11 tRNA(His) + 34 tRNA(Ile) + 40 tRNA(Leu) + 49 tRNA(Lys) + 18 tRNA(Met) + 19 tRNA(Phe) + 35 tRNA(Pro) + 77 tRNA(Ser) + 47 tRNA(Thr) + 6 tRNA(Trp) + 5 tRNA(Tyr) + 36 tRNA(Val) + YOR054C_peptide  (cytoplasm)

18995. r_YOR065W_peptide_translation
   1242 H2O + 621 ATP + 621 GTP + 36 Ala-tRNA(Ala) + 16 Arg-tRNA(Arg) + 11 Asn-tRNA(Asn) + 15 Asp-tRNA(Asp) + 4 Cys-tRNA(Cys) + 7 Gln-tRNA(Gln) + 18 Glu-tRNA(Glu) + 22 Gly-tRNA(Gly) + 8 His-tRNA(His) + 10 Ile-tRNA(Ile) + 25 Leu-tRNA(Leu) + 19 Lys-tRNA(Lys) + 7 Met-tRNA(Met) + 12 Phe-tRNA(Phe) + 22 Pro-tRNA(Pro) + 22 Ser-tRNA(Ser) + 20 Thr-tRNA(Thr) + 6 Trp-tRNA(Trp) + 14 Tyr-tRNA(Tyr) + 16 Val-tRNA(Val) => 1242 H+ + 1242 phosphate + 621 ADP + 621 GDP + 36 tRNA(Ala) + 16 tRNA(Arg) + 11 tRNA(Asn) + 15 tRNA(Asp) + 4 tRNA(Cys) + 7 tRNA(Gln) + 18 tRNA(Glu) + 22 tRNA(Gly) + 8 tRNA(His) + 10 tRNA(Ile) + 25 tRNA(Leu) + 19 tRNA(Lys) + 7 tRNA(Met) + 12 tRNA(Phe) + 22 tRNA(Pro) + 22 tRNA(Ser) + 20 tRNA(Thr) + 6 tRNA(Trp) + 14 tRNA(Tyr) + 16 tRNA(Val) + YOR065W_peptide  (cytoplasm)

18996. r_YOR067C_peptide_translation
   2314 H2O + 1157 ATP + 1157 GTP + 32 Ala-tRNA(Ala) + 21 Arg-tRNA(Arg) + 19 Asn-tRNA(Asn) + 19 Asp-tRNA(Asp) + 8 Cys-tRNA(Cys) + 17 Gln-tRNA(Gln) + 16 Glu-tRNA(Glu) + 21 Gly-tRNA(Gly) + 10 His-tRNA(His) + 48 Ile-tRNA(Ile) + 81 Leu-tRNA(Leu) + 38 Lys-tRNA(Lys) + 9 Met-tRNA(Met) + 60 Phe-tRNA(Phe) + 26 Pro-tRNA(Pro) + 37 Ser-tRNA(Ser) + 31 Thr-tRNA(Thr) + 15 Trp-tRNA(Trp) + 29 Tyr-tRNA(Tyr) + 41 Val-tRNA(Val) => 2314 H+ + 2314 phosphate + 1157 ADP + 1157 GDP + 32 tRNA(Ala) + 21 tRNA(Arg) + 19 tRNA(Asn) + 19 tRNA(Asp) + 8 tRNA(Cys) + 17 tRNA(Gln) + 16 tRNA(Glu) + 21 tRNA(Gly) + 10 tRNA(His) + 48 tRNA(Ile) + 81 tRNA(Leu) + 38 tRNA(Lys) + 9 tRNA(Met) + 60 tRNA(Phe) + 26 tRNA(Pro) + 37 tRNA(Ser) + 31 tRNA(Thr) + 15 tRNA(Trp) + 29 tRNA(Tyr) + 41 tRNA(Val) + YOR067C_peptide  (cytoplasm)

18997. r_YOR071C_peptide_translation
   2398 H2O + 1199 ATP + 1199 GTP + 41 Ala-tRNA(Ala) + 15 Arg-tRNA(Arg) + 29 Asn-tRNA(Asn) + 19 Asp-tRNA(Asp) + 15 Cys-tRNA(Cys) + 11 Gln-tRNA(Gln) + 19 Glu-tRNA(Glu) + 45 Gly-tRNA(Gly) + 11 His-tRNA(His) + 46 Ile-tRNA(Ile) + 45 Leu-tRNA(Leu) + 25 Lys-tRNA(Lys) + 22 Met-tRNA(Met) + 46 Phe-tRNA(Phe) + 21 Pro-tRNA(Pro) + 61 Ser-tRNA(Ser) + 40 Thr-tRNA(Thr) + 20 Trp-tRNA(Trp) + 32 Tyr-tRNA(Tyr) + 36 Val-tRNA(Val) => 2398 H+ + 2398 phosphate + 1199 ADP + 1199 GDP + 41 tRNA(Ala) + 15 tRNA(Arg) + 29 tRNA(Asn) + 19 tRNA(Asp) + 15 tRNA(Cys) + 11 tRNA(Gln) + 19 tRNA(Glu) + 45 tRNA(Gly) + 11 tRNA(His) + 46 tRNA(Ile) + 45 tRNA(Leu) + 25 tRNA(Lys) + 22 tRNA(Met) + 46 tRNA(Phe) + 21 tRNA(Pro) + 61 tRNA(Ser) + 40 tRNA(Thr) + 20 tRNA(Trp) + 32 tRNA(Tyr) + 36 tRNA(Val) + YOR071C_peptide  (cytoplasm)

18998. r_YOR074C_peptide_translation
   1222 H2O + 611 ATP + 611 GTP + 12 Ala-tRNA(Ala) + 18 Arg-tRNA(Arg) + 8 Asn-tRNA(Asn) + 30 Asp-tRNA(Asp) + 5 Cys-tRNA(Cys) + 11 Gln-tRNA(Gln) + 15 Glu-tRNA(Glu) + 23 Gly-tRNA(Gly) + 7 His-tRNA(His) + 19 Ile-tRNA(Ile) + 29 Leu-tRNA(Leu) + 26 Lys-tRNA(Lys) + 11 Met-tRNA(Met) + 18 Phe-tRNA(Phe) + 18 Pro-tRNA(Pro) + 12 Ser-tRNA(Ser) + 16 Thr-tRNA(Thr) + 4 Trp-tRNA(Trp) + 11 Tyr-tRNA(Tyr) + 12 Val-tRNA(Val) => 1222 H+ + 1222 phosphate + 611 ADP + 611 GDP + 12 tRNA(Ala) + 18 tRNA(Arg) + 8 tRNA(Asn) + 30 tRNA(Asp) + 5 tRNA(Cys) + 11 tRNA(Gln) + 15 tRNA(Glu) + 23 tRNA(Gly) + 7 tRNA(His) + 19 tRNA(Ile) + 29 tRNA(Leu) + 26 tRNA(Lys) + 11 tRNA(Met) + 18 tRNA(Phe) + 18 tRNA(Pro) + 12 tRNA(Ser) + 16 tRNA(Thr) + 4 tRNA(Trp) + 11 tRNA(Tyr) + 12 tRNA(Val) + YOR074C_peptide  (cytoplasm)

18999. r_YOR081C_peptide_translation
   3002 H2O + 1501 ATP + 1501 GTP + 34 Ala-tRNA(Ala) + 29 Arg-tRNA(Arg) + 57 Asn-tRNA(Asn) + 33 Asp-tRNA(Asp) + 7 Cys-tRNA(Cys) + 34 Gln-tRNA(Gln) + 30 Glu-tRNA(Glu) + 30 Gly-tRNA(Gly) + 21 His-tRNA(His) + 51 Ile-tRNA(Ile) + 85 Leu-tRNA(Leu) + 48 Lys-tRNA(Lys) + 23 Met-tRNA(Met) + 42 Phe-tRNA(Phe) + 39 Pro-tRNA(Pro) + 86 Ser-tRNA(Ser) + 48 Thr-tRNA(Thr) + 8 Trp-tRNA(Trp) + 19 Tyr-tRNA(Tyr) + 26 Val-tRNA(Val) => 3002 H+ + 3002 phosphate + 1501 ADP + 1501 GDP + 34 tRNA(Ala) + 29 tRNA(Arg) + 57 tRNA(Asn) + 33 tRNA(Asp) + 7 tRNA(Cys) + 34 tRNA(Gln) + 30 tRNA(Glu) + 30 tRNA(Gly) + 21 tRNA(His) + 51 tRNA(Ile) + 85 tRNA(Leu) + 48 tRNA(Lys) + 23 tRNA(Met) + 42 tRNA(Phe) + 39 tRNA(Pro) + 86 tRNA(Ser) + 48 tRNA(Thr) + 8 tRNA(Trp) + 19 tRNA(Tyr) + 26 tRNA(Val) + YOR081C_peptide  (cytoplasm)

19000. r_YOR095C_peptide_translation
   1038 H2O + 519 ATP + 519 GTP + 21 Ala-tRNA(Ala) + 11 Arg-tRNA(Arg) + 12 Asn-tRNA(Asn) + 20 Asp-tRNA(Asp) + 2 Cys-tRNA(Cys) + 9 Gln-tRNA(Gln) + 17 Glu-tRNA(Glu) + 22 Gly-tRNA(Gly) + 5 His-tRNA(His) + 21 Ile-tRNA(Ile) + 21 Leu-tRNA(Leu) + 21 Lys-tRNA(Lys) + 2 Met-tRNA(Met) + 11 Phe-tRNA(Phe) + 10 Pro-tRNA(Pro) + 17 Ser-tRNA(Ser) + 7 Thr-tRNA(Thr) + Trp-tRNA(Trp) + 7 Tyr-tRNA(Tyr) + 22 Val-tRNA(Val) => 1038 H+ + 1038 phosphate + 519 ADP + 519 GDP + 21 tRNA(Ala) + 11 tRNA(Arg) + 12 tRNA(Asn) + 20 tRNA(Asp) + 2 tRNA(Cys) + 9 tRNA(Gln) + 17 tRNA(Glu) + 22 tRNA(Gly) + 5 tRNA(His) + 21 tRNA(Ile) + 21 tRNA(Leu) + 21 tRNA(Lys) + 2 tRNA(Met) + 11 tRNA(Phe) + 10 tRNA(Pro) + 17 tRNA(Ser) + 7 tRNA(Thr) + tRNA(Trp) + 7 tRNA(Tyr) + 22 tRNA(Val) + YOR095C_peptide  (cytoplasm)

19001. r_YOR099W_peptide_translation
   1578 H2O + 789 ATP + 789 GTP + 24 Ala-tRNA(Ala) + 17 Arg-tRNA(Arg) + 14 Asn-tRNA(Asn) + 28 Asp-tRNA(Asp) + 7 Cys-tRNA(Cys) + 5 Gln-tRNA(Gln) + 25 Glu-tRNA(Glu) + 20 Gly-tRNA(Gly) + 15 His-tRNA(His) + 22 Ile-tRNA(Ile) + 25 Leu-tRNA(Leu) + 30 Lys-tRNA(Lys) + 9 Met-tRNA(Met) + 28 Phe-tRNA(Phe) + 19 Pro-tRNA(Pro) + 31 Ser-tRNA(Ser) + 17 Thr-tRNA(Thr) + 11 Trp-tRNA(Trp) + 27 Tyr-tRNA(Tyr) + 20 Val-tRNA(Val) => 1578 H+ + 1578 phosphate + 789 ADP + 789 GDP + 24 tRNA(Ala) + 17 tRNA(Arg) + 14 tRNA(Asn) + 28 tRNA(Asp) + 7 tRNA(Cys) + 5 tRNA(Gln) + 25 tRNA(Glu) + 20 tRNA(Gly) + 15 tRNA(His) + 22 tRNA(Ile) + 25 tRNA(Leu) + 30 tRNA(Lys) + 9 tRNA(Met) + 28 tRNA(Phe) + 19 tRNA(Pro) + 31 tRNA(Ser) + 17 tRNA(Thr) + 11 tRNA(Trp) + 27 tRNA(Tyr) + 20 tRNA(Val) + YOR099W_peptide  (cytoplasm)

19002. r_YOR100C_peptide_translation
   1314 H2O + 657 ATP + 657 GTP + 28 Ala-tRNA(Ala) + 10 Arg-tRNA(Arg) + 15 Asn-tRNA(Asn) + 7 Asp-tRNA(Asp) + 3 Cys-tRNA(Cys) + 12 Gln-tRNA(Gln) + 12 Glu-tRNA(Glu) + 34 Gly-tRNA(Gly) + 3 His-tRNA(His) + 21 Ile-tRNA(Ile) + 28 Leu-tRNA(Leu) + 26 Lys-tRNA(Lys) + 8 Met-tRNA(Met) + 18 Phe-tRNA(Phe) + 16 Pro-tRNA(Pro) + 31 Ser-tRNA(Ser) + 24 Thr-tRNA(Thr) + 2 Trp-tRNA(Trp) + 7 Tyr-tRNA(Tyr) + 23 Val-tRNA(Val) => 1314 H+ + 1314 phosphate + 657 ADP + 657 GDP + 28 tRNA(Ala) + 10 tRNA(Arg) + 15 tRNA(Asn) + 7 tRNA(Asp) + 3 tRNA(Cys) + 12 tRNA(Gln) + 12 tRNA(Glu) + 34 tRNA(Gly) + 3 tRNA(His) + 21 tRNA(Ile) + 28 tRNA(Leu) + 26 tRNA(Lys) + 8 tRNA(Met) + 18 tRNA(Phe) + 16 tRNA(Pro) + 31 tRNA(Ser) + 24 tRNA(Thr) + 2 tRNA(Trp) + 7 tRNA(Tyr) + 23 tRNA(Val) + YOR100C_peptide  (cytoplasm)

19003. r_YOR108W_peptide_translation
   2422 H2O + 1211 ATP + 1211 GTP + 49 Ala-tRNA(Ala) + 30 Arg-tRNA(Arg) + 36 Asn-tRNA(Asn) + 32 Asp-tRNA(Asp) + 8 Cys-tRNA(Cys) + 20 Gln-tRNA(Gln) + 42 Glu-tRNA(Glu) + 35 Gly-tRNA(Gly) + 14 His-tRNA(His) + 39 Ile-tRNA(Ile) + 43 Leu-tRNA(Leu) + 39 Lys-tRNA(Lys) + 13 Met-tRNA(Met) + 22 Phe-tRNA(Phe) + 30 Pro-tRNA(Pro) + 47 Ser-tRNA(Ser) + 33 Thr-tRNA(Thr) + 7 Trp-tRNA(Trp) + 19 Tyr-tRNA(Tyr) + 47 Val-tRNA(Val) => 2422 H+ + 2422 phosphate + 1211 ADP + 1211 GDP + 49 tRNA(Ala) + 30 tRNA(Arg) + 36 tRNA(Asn) + 32 tRNA(Asp) + 8 tRNA(Cys) + 20 tRNA(Gln) + 42 tRNA(Glu) + 35 tRNA(Gly) + 14 tRNA(His) + 39 tRNA(Ile) + 43 tRNA(Leu) + 39 tRNA(Lys) + 13 tRNA(Met) + 22 tRNA(Phe) + 30 tRNA(Pro) + 47 tRNA(Ser) + 33 tRNA(Thr) + 7 tRNA(Trp) + 19 tRNA(Tyr) + 47 tRNA(Val) + YOR108W_peptide  (cytoplasm)

19004. r_YOR109W_peptide_translation
   4434 H2O + 2217 ATP + 2217 GTP + 60 Ala-tRNA(Ala) + 47 Arg-tRNA(Arg) + 53 Asn-tRNA(Asn) + 66 Asp-tRNA(Asp) + 9 Cys-tRNA(Cys) + 44 Gln-tRNA(Gln) + 67 Glu-tRNA(Glu) + 55 Gly-tRNA(Gly) + 21 His-tRNA(His) + 65 Ile-tRNA(Ile) + 106 Leu-tRNA(Leu) + 83 Lys-tRNA(Lys) + 18 Met-tRNA(Met) + 56 Phe-tRNA(Phe) + 57 Pro-tRNA(Pro) + 121 Ser-tRNA(Ser) + 70 Thr-tRNA(Thr) + 10 Trp-tRNA(Trp) + 42 Tyr-tRNA(Tyr) + 58 Val-tRNA(Val) => 4434 H+ + 4434 phosphate + 2217 ADP + 2217 GDP + 60 tRNA(Ala) + 47 tRNA(Arg) + 53 tRNA(Asn) + 66 tRNA(Asp) + 9 tRNA(Cys) + 44 tRNA(Gln) + 67 tRNA(Glu) + 55 tRNA(Gly) + 21 tRNA(His) + 65 tRNA(Ile) + 106 tRNA(Leu) + 83 tRNA(Lys) + 18 tRNA(Met) + 56 tRNA(Phe) + 57 tRNA(Pro) + 121 tRNA(Ser) + 70 tRNA(Thr) + 10 tRNA(Trp) + 42 tRNA(Tyr) + 58 tRNA(Val) + YOR109W_peptide  (cytoplasm)

19005. r_YOR120W_peptide_translation
   1254 H2O + 627 ATP + 627 GTP + 20 Ala-tRNA(Ala) + 10 Arg-tRNA(Arg) + 19 Asn-tRNA(Asn) + 18 Asp-tRNA(Asp) + 2 Cys-tRNA(Cys) + 13 Gln-tRNA(Gln) + 19 Glu-tRNA(Glu) + 16 Gly-tRNA(Gly) + 9 His-tRNA(His) + 22 Ile-tRNA(Ile) + 30 Leu-tRNA(Leu) + 28 Lys-tRNA(Lys) + 4 Met-tRNA(Met) + 8 Phe-tRNA(Phe) + 19 Pro-tRNA(Pro) + 18 Ser-tRNA(Ser) + 19 Thr-tRNA(Thr) + 7 Trp-tRNA(Trp) + 8 Tyr-tRNA(Tyr) + 24 Val-tRNA(Val) => 1254 H+ + 1254 phosphate + 627 ADP + 627 GDP + 20 tRNA(Ala) + 10 tRNA(Arg) + 19 tRNA(Asn) + 18 tRNA(Asp) + 2 tRNA(Cys) + 13 tRNA(Gln) + 19 tRNA(Glu) + 16 tRNA(Gly) + 9 tRNA(His) + 22 tRNA(Ile) + 30 tRNA(Leu) + 28 tRNA(Lys) + 4 tRNA(Met) + 8 tRNA(Phe) + 19 tRNA(Pro) + 18 tRNA(Ser) + 19 tRNA(Thr) + 7 tRNA(Trp) + 8 tRNA(Tyr) + 24 tRNA(Val) + YOR120W_peptide  (cytoplasm)

19006. r_YOR125C_peptide_translation
   938 H2O + 469 ATP + 469 GTP + 24 Ala-tRNA(Ala) + 13 Arg-tRNA(Arg) + 8 Asn-tRNA(Asn) + 10 Asp-tRNA(Asp) + 3 Cys-tRNA(Cys) + 10 Gln-tRNA(Gln) + 15 Glu-tRNA(Glu) + 13 Gly-tRNA(Gly) + 12 His-tRNA(His) + 15 Ile-tRNA(Ile) + 21 Leu-tRNA(Leu) + 13 Lys-tRNA(Lys) + 5 Met-tRNA(Met) + 8 Phe-tRNA(Phe) + 10 Pro-tRNA(Pro) + 15 Ser-tRNA(Ser) + 16 Thr-tRNA(Thr) + 3 Trp-tRNA(Trp) + 7 Tyr-tRNA(Tyr) + 13 Val-tRNA(Val) => 938 H+ + 938 phosphate + 469 ADP + 469 GDP + 24 tRNA(Ala) + 13 tRNA(Arg) + 8 tRNA(Asn) + 10 tRNA(Asp) + 3 tRNA(Cys) + 10 tRNA(Gln) + 15 tRNA(Glu) + 13 tRNA(Gly) + 12 tRNA(His) + 15 tRNA(Ile) + 21 tRNA(Leu) + 13 tRNA(Lys) + 5 tRNA(Met) + 8 tRNA(Phe) + 10 tRNA(Pro) + 15 tRNA(Ser) + 16 tRNA(Thr) + 3 tRNA(Trp) + 7 tRNA(Tyr) + 13 tRNA(Val) + YOR125C_peptide  (cytoplasm)

19007. r_YOR126C_peptide_translation
   958 H2O + 479 ATP + 479 GTP + 17 Ala-tRNA(Ala) + 9 Arg-tRNA(Arg) + 11 Asn-tRNA(Asn) + 16 Asp-tRNA(Asp) + Cys-tRNA(Cys) + 10 Gln-tRNA(Gln) + 18 Glu-tRNA(Glu) + 16 Gly-tRNA(Gly) + 5 His-tRNA(His) + 18 Ile-tRNA(Ile) + 23 Leu-tRNA(Leu) + 19 Lys-tRNA(Lys) + 8 Met-tRNA(Met) + 14 Phe-tRNA(Phe) + 10 Pro-tRNA(Pro) + 12 Ser-tRNA(Ser) + 8 Thr-tRNA(Thr) + 4 Trp-tRNA(Trp) + 11 Tyr-tRNA(Tyr) + 9 Val-tRNA(Val) => 958 H+ + 958 phosphate + 479 ADP + 479 GDP + 17 tRNA(Ala) + 9 tRNA(Arg) + 11 tRNA(Asn) + 16 tRNA(Asp) + tRNA(Cys) + 10 tRNA(Gln) + 18 tRNA(Glu) + 16 tRNA(Gly) + 5 tRNA(His) + 18 tRNA(Ile) + 23 tRNA(Leu) + 19 tRNA(Lys) + 8 tRNA(Met) + 14 tRNA(Phe) + 10 tRNA(Pro) + 12 tRNA(Ser) + 8 tRNA(Thr) + 4 tRNA(Trp) + 11 tRNA(Tyr) + 9 tRNA(Val) + YOR126C_peptide  (cytoplasm)

19008. r_YOR128C_peptide_translation
   2290 H2O + 1145 ATP + 1145 GTP + 48 Ala-tRNA(Ala) + 22 Arg-tRNA(Arg) + 27 Asn-tRNA(Asn) + 25 Asp-tRNA(Asp) + 9 Cys-tRNA(Cys) + 15 Gln-tRNA(Gln) + 37 Glu-tRNA(Glu) + 36 Gly-tRNA(Gly) + 14 His-tRNA(His) + 44 Ile-tRNA(Ile) + 56 Leu-tRNA(Leu) + 39 Lys-tRNA(Lys) + 17 Met-tRNA(Met) + 15 Phe-tRNA(Phe) + 32 Pro-tRNA(Pro) + 39 Ser-tRNA(Ser) + 31 Thr-tRNA(Thr) + Trp-tRNA(Trp) + 16 Tyr-tRNA(Tyr) + 49 Val-tRNA(Val) => 2290 H+ + 2290 phosphate + 1145 ADP + 1145 GDP + 48 tRNA(Ala) + 22 tRNA(Arg) + 27 tRNA(Asn) + 25 tRNA(Asp) + 9 tRNA(Cys) + 15 tRNA(Gln) + 37 tRNA(Glu) + 36 tRNA(Gly) + 14 tRNA(His) + 44 tRNA(Ile) + 56 tRNA(Leu) + 39 tRNA(Lys) + 17 tRNA(Met) + 15 tRNA(Phe) + 32 tRNA(Pro) + 39 tRNA(Ser) + 31 tRNA(Thr) + tRNA(Trp) + 16 tRNA(Tyr) + 49 tRNA(Val) + YOR128C_peptide  (cytoplasm)

19009. r_YOR130C_peptide_translation
   1174 H2O + 587 ATP + 587 GTP + 27 Ala-tRNA(Ala) + 8 Arg-tRNA(Arg) + 10 Asn-tRNA(Asn) + 8 Asp-tRNA(Asp) + 6 Cys-tRNA(Cys) + 11 Gln-tRNA(Gln) + 14 Glu-tRNA(Glu) + 27 Gly-tRNA(Gly) + 4 His-tRNA(His) + 23 Ile-tRNA(Ile) + 28 Leu-tRNA(Leu) + 24 Lys-tRNA(Lys) + 3 Met-tRNA(Met) + 19 Phe-tRNA(Phe) + 9 Pro-tRNA(Pro) + 23 Ser-tRNA(Ser) + 19 Thr-tRNA(Thr) + 4 Trp-tRNA(Trp) + 5 Tyr-tRNA(Tyr) + 21 Val-tRNA(Val) => 1174 H+ + 1174 phosphate + 587 ADP + 587 GDP + 27 tRNA(Ala) + 8 tRNA(Arg) + 10 tRNA(Asn) + 8 tRNA(Asp) + 6 tRNA(Cys) + 11 tRNA(Gln) + 14 tRNA(Glu) + 27 tRNA(Gly) + 4 tRNA(His) + 23 tRNA(Ile) + 28 tRNA(Leu) + 24 tRNA(Lys) + 3 tRNA(Met) + 19 tRNA(Phe) + 9 tRNA(Pro) + 23 tRNA(Ser) + 19 tRNA(Thr) + 4 tRNA(Trp) + 5 tRNA(Tyr) + 21 tRNA(Val) + YOR130C_peptide  (cytoplasm)

19010. r_YOR136W_peptide_translation
   1482 H2O + 741 ATP + 741 GTP + 29 Ala-tRNA(Ala) + 18 Arg-tRNA(Arg) + 21 Asn-tRNA(Asn) + 15 Asp-tRNA(Asp) + 3 Cys-tRNA(Cys) + 7 Gln-tRNA(Gln) + 19 Glu-tRNA(Glu) + 28 Gly-tRNA(Gly) + 7 His-tRNA(His) + 29 Ile-tRNA(Ile) + 34 Leu-tRNA(Leu) + 20 Lys-tRNA(Lys) + 5 Met-tRNA(Met) + 13 Phe-tRNA(Phe) + 20 Pro-tRNA(Pro) + 33 Ser-tRNA(Ser) + 30 Thr-tRNA(Thr) + Trp-tRNA(Trp) + 9 Tyr-tRNA(Tyr) + 29 Val-tRNA(Val) => 1482 H+ + 1482 phosphate + 741 ADP + 741 GDP + 29 tRNA(Ala) + 18 tRNA(Arg) + 21 tRNA(Asn) + 15 tRNA(Asp) + 3 tRNA(Cys) + 7 tRNA(Gln) + 19 tRNA(Glu) + 28 tRNA(Gly) + 7 tRNA(His) + 29 tRNA(Ile) + 34 tRNA(Leu) + 20 tRNA(Lys) + 5 tRNA(Met) + 13 tRNA(Phe) + 20 tRNA(Pro) + 33 tRNA(Ser) + 30 tRNA(Thr) + tRNA(Trp) + 9 tRNA(Tyr) + 29 tRNA(Val) + YOR136W_peptide  (cytoplasm)

19011. r_YOR142W_peptide_translation
   1322 H2O + 661 ATP + 661 GTP + 32 Ala-tRNA(Ala) + 9 Arg-tRNA(Arg) + 6 Asn-tRNA(Asn) + 13 Asp-tRNA(Asp) + 3 Cys-tRNA(Cys) + 18 Gln-tRNA(Gln) + 19 Glu-tRNA(Glu) + 35 Gly-tRNA(Gly) + 6 His-tRNA(His) + 30 Ile-tRNA(Ile) + 22 Leu-tRNA(Leu) + 26 Lys-tRNA(Lys) + 9 Met-tRNA(Met) + 15 Phe-tRNA(Phe) + 18 Pro-tRNA(Pro) + 19 Ser-tRNA(Ser) + 24 Thr-tRNA(Thr) + 6 Tyr-tRNA(Tyr) + 20 Val-tRNA(Val) => 1322 H+ + 1322 phosphate + 661 ADP + 661 GDP + 32 tRNA(Ala) + 9 tRNA(Arg) + 6 tRNA(Asn) + 13 tRNA(Asp) + 3 tRNA(Cys) + 18 tRNA(Gln) + 19 tRNA(Glu) + 35 tRNA(Gly) + 6 tRNA(His) + 30 tRNA(Ile) + 22 tRNA(Leu) + 26 tRNA(Lys) + 9 tRNA(Met) + 15 tRNA(Phe) + 18 tRNA(Pro) + 19 tRNA(Ser) + 24 tRNA(Thr) + 6 tRNA(Tyr) + 20 tRNA(Val) + YOR142W_peptide  (cytoplasm)

19012. r_YOR143C_peptide_translation
   1282 H2O + 641 ATP + 641 GTP + 6 Ala-tRNA(Ala) + 12 Arg-tRNA(Arg) + 24 Asn-tRNA(Asn) + 23 Asp-tRNA(Asp) + 8 Cys-tRNA(Cys) + 7 Gln-tRNA(Gln) + 18 Glu-tRNA(Glu) + 16 Gly-tRNA(Gly) + 6 His-tRNA(His) + 32 Ile-tRNA(Ile) + 38 Leu-tRNA(Leu) + 25 Lys-tRNA(Lys) + 5 Met-tRNA(Met) + 13 Phe-tRNA(Phe) + 11 Pro-tRNA(Pro) + 20 Ser-tRNA(Ser) + 24 Thr-tRNA(Thr) + 3 Trp-tRNA(Trp) + 14 Tyr-tRNA(Tyr) + 15 Val-tRNA(Val) => 1282 H+ + 1282 phosphate + 641 ADP + 641 GDP + 6 tRNA(Ala) + 12 tRNA(Arg) + 24 tRNA(Asn) + 23 tRNA(Asp) + 8 tRNA(Cys) + 7 tRNA(Gln) + 18 tRNA(Glu) + 16 tRNA(Gly) + 6 tRNA(His) + 32 tRNA(Ile) + 38 tRNA(Leu) + 25 tRNA(Lys) + 5 tRNA(Met) + 13 tRNA(Phe) + 11 tRNA(Pro) + 20 tRNA(Ser) + 24 tRNA(Thr) + 3 tRNA(Trp) + 14 tRNA(Tyr) + 15 tRNA(Val) + YOR143C_peptide  (cytoplasm)

19013. r_YOR149C_peptide_translation
   2070 H2O + 1035 ATP + 1035 GTP + 13 Ala-tRNA(Ala) + 16 Arg-tRNA(Arg) + 30 Asn-tRNA(Asn) + 16 Asp-tRNA(Asp) + 6 Cys-tRNA(Cys) + 17 Gln-tRNA(Gln) + 16 Glu-tRNA(Glu) + 24 Gly-tRNA(Gly) + 16 His-tRNA(His) + 42 Ile-tRNA(Ile) + 82 Leu-tRNA(Leu) + 26 Lys-tRNA(Lys) + 16 Met-tRNA(Met) + 39 Phe-tRNA(Phe) + 24 Pro-tRNA(Pro) + 36 Ser-tRNA(Ser) + 34 Thr-tRNA(Thr) + 11 Trp-tRNA(Trp) + 23 Tyr-tRNA(Tyr) + 30 Val-tRNA(Val) => 2070 H+ + 2070 phosphate + 1035 ADP + 1035 GDP + 13 tRNA(Ala) + 16 tRNA(Arg) + 30 tRNA(Asn) + 16 tRNA(Asp) + 6 tRNA(Cys) + 17 tRNA(Gln) + 16 tRNA(Glu) + 24 tRNA(Gly) + 16 tRNA(His) + 42 tRNA(Ile) + 82 tRNA(Leu) + 26 tRNA(Lys) + 16 tRNA(Met) + 39 tRNA(Phe) + 24 tRNA(Pro) + 36 tRNA(Ser) + 34 tRNA(Thr) + 11 tRNA(Trp) + 23 tRNA(Tyr) + 30 tRNA(Val) + YOR149C_peptide  (cytoplasm)